Vitamin B6 metabolism - Bradyrhizobium sp. BWA-3-5
KEGG pathway brab00750
Organism: Bradyrhizobium sp. BWA-3-5 (Prokaryotes > Bacteria > Alphaproteobacteria > Bradyrhizobium)
Genes are placed on KEGG's reference pathway by orthology. The organism may not use every step.
Only part of this genome's gene assignments is listed here.
Class: Metabolism > Metabolism of cofactors and vitamins

[Reactions]
- Pyridoxine phosphate => Pyridoxal phosphate. Pyridoxine phosphate + Oxygen <=> Hydrogen peroxide + Pyridoxal phosphate (R00278, EC 1.4.3.5). Catalysed by pyridoxamine 5'-phosphate oxidase: pdxH (RX331_30455).
- Pyridoxal => Pyridoxal phosphate. ATP + Pyridoxal <=> ADP + Pyridoxal phosphate (R00174, EC 2.7.1.35). Catalysed by pyridoxine kinase: pdxY (RX331_20810).
- Pyridoxine <=> Pyridoxal. Pyridoxine + Oxygen <=> Pyridoxal + Hydrogen peroxide (R01711, EC 1.4.3.5). Catalysed by pyridoxamine 5'-phosphate oxidase: pdxH.
- Pyridoxine => Pyridoxine phosphate. ATP + Pyridoxine <=> ADP + Pyridoxine phosphate (R01909, EC 2.7.1.35). Catalysed by pyridoxine kinase: pdxY.
- Pyridoxamine phosphate => Pyridoxal phosphate. Pyridoxamine phosphate + H2O + Oxygen <=> Pyridoxal phosphate + Ammonia + Hydrogen peroxide (R00277, EC 1.4.3.5). Catalysed by pyridoxamine 5'-phosphate oxidase: pdxH.
- Pyridoxamine <=> Pyridoxal. Pyridoxamine + H2O + Oxygen <=> Pyridoxal + Ammonia + Hydrogen peroxide (R01710, EC 1.4.3.5). Catalysed by pyridoxamine 5'-phosphate oxidase: pdxH.
- Pyridoxamine => Pyridoxamine phosphate. ATP + Pyridoxamine <=> ADP + Pyridoxamine phosphate (R02493, EC 2.7.1.35). Catalysed by pyridoxine kinase: pdxY.
